Xenobiotics metabolism in an organism or community that the file does not name
Subsystem of panLactobacillus_iners (korem-lab/pymgpipe), a genome-scale metabolic model of an organism or community that the file does not name. It holds 21 reactions.

reaction | equation | compartment | EC | gene rule | PMID
alcophosphamide:NAD+ oxidoreductase | Aldophosphamide + H+ + NADH <=> Alcophosphamide + NAD+ | cytosol | - | - | -
2-chloro-2,5-dihydro-5-oxofuran-2-acetate lyase | H+ + 2,3,5-Trichloro-cis,cis-muconate <=> Hydrochloric Acid + 2,5-Dichloro-carboxymethylenebut-2-en-4-olide | cytosol | - | - | -
3-Chloro-cis,cis-muconate cycloisomerisation | 3-Chloro-cis,cis-muconate + H+ <=> Hydrochloric Acid + 4-Carboxymethylenebut-2-en-4-olide | cytosol | - | - | -
2,5-Dichloro-cis,cis-muconate synthase | Hydrochloric Acid + trans-2-Chlorodienelactone <=> 2,5-Dichloro-cis,cis-muconate + H+ | cytosol | - | - | -
Dichloromethane chloride-lyase (chloride-hydrolysing) | Dichloromethane + H2O <=> 2 Hydrochloric Acid + formaldehyde | cytosol | - | - | -
cis-3-Chloro-2-propene-1-ol:NAD+ oxidoreductase | cis-3-Chloro-2-propene-1-ol + NAD+ <=> cis-3-Chloroallyl aldehyde + H+ + NADH | cytosol | - | - | -
Cyromazine hydrolase | Cyclopropylmelamine + H2O + H+ <=> N-Cyclopropylammeline + Ammonium | cytosol | - | - | -
N-Cyclopropylammeline Hydrolase | N-Cyclopropylammeline + H2O + H+ <=> N-Cyclopropylammelide + Ammonium | cytosol | - | - | -
N-Cyclopropylammelide Hydrolase | N-Cyclopropylammelide + H2O + H+ <=> Cyanuric acid + Cyclopropylamine | cytosol | - | - | -
5-deoxy-5-fluorocytidine aminohydrolase | 5-Deoxy-5-fluorocytidine + H2O + H+ <=> 5-Deoxy-5-fluorouridine + Ammonium | cytosol | - | - | -
N-Formimino-L-aspartate hydroxylase | N-Formimino-L-aspartate <=> H2O + Imidazolone acetate | cytosol | - | - | -
5-fluoromuconolactone lyase (decyclizing) | 2-Fluoro-cis,cis-muconate + H+ <=> 5-Fluoromuconolactone | cytosol | - | - | -
2-hydroxybiphenyl-2-sulfinate sulfohydrolase | H2O + 2-(2-Hydroxyphenyl)benzenesulfinate <=> 2-Hydroxybiphenyl + H+ + Sulfite | cytosol | - | - | -
2-Hydroxy-cyclohexan-1-one amidohydrolase | epsilon-Caprolactam + H2O <=> 6-Aminohexanoate | cytosol | - | - | -
Trichloroethanol:NAD+ Oxidoreductase | Chloral Hydrate + H+ + NADH => Trichloroethanol + H2O + NAD+ | cytosol | - | - | -
4-hydroxy-5-phenyltetrahydro-1,3-oxazin-2-one:NAD+ oxidoreductase | 4-Hydroxy-5-phenyltetrahydro-1,3-oxazin-2-one + NAD+ <=> 5-Phenyl-1,3-oxazinane-2,4-dione + H+ + NADH | cytosol | - | - | -
ATP:5-methyldeoxycytidine-5-phosphate phosphotransferase | ATP + Deoxy-5-methylcytidylate <=> 5-Methyldeoxycytidine diphosphate + ADP | cytosol | - | - | -
2-phenyl-1,3-propanediol monocarbamate:NAD+ oxidoreductase | 2-Phenyl-1,3-propanediol monocarbamate + NAD+ <=> 3-Carbamoyl-2-phenylpropionaldehyde + H+ + NADH | cytosol | - | - | -
ATP:streptomycin 6-phosphotransferase | ATP + Streptomycin <=> ADP + Streptomycin 6-phosphate | cytosol | - | - | -
trans-3-Chloro-2-propene-1-ol:NAD+ oxidoreductase | NAD+ + trans-3-Chloro-2-propene-1-ol <=> H+ + NADH + trans-3-Chloroallyl aldehyde | cytosol | - | - | -
ATP:viomycin O-phosphotransferase | ATP + Viomycin <=> ADP + H+ + O-Phosphoviomycin | cytosol | - | - | -